One subsystem of AGORA2 Klebsiella pneumoniae subsp pneumoniae ST258 K28BO, a genome-scale metabolic model of Klebsiella pneumoniae subsp pneumoniae ST258 K28BO, version 2.01: 28 reactions and 64 genes.
Reactions are grouped by the subsystem they have in other AGORA2 strains.

reaction | equation | compartment | EC | gene rule | PMID
ATP:D-allose 6-phosphotransferase | D-Allose + ATP <-> ADP + D-Allose 6-phosphate + H+ | cytoplasm | - | WP_004150816.1 | -
alpha-D-mannosyl-3-phosphoglycerate phosphohydrolase | 2-(alpha-D-Mannosyl)-3-phosphoglycerate + H2O <-> H+ + 2(alpha-D-Mannosyl)-D-glycerate + phosphate | cytoplasm | - | WP_002895164.1 | -
D-Fructose 2-phosphate phosphatase | beta-D-Fructose 2-phosphate + H2O <-> D-Fructose + H+ + phosphate | cytoplasm | - | WP_002911505.1 | -
Hexokinase (D-Fructose:ATP) | ATP + D-Fructose -> ADP + D-Fructose 6-phosphate + H+ | cytoplasm | 2.7.1.1, 2.7.1.4 | - | -
ADP:D-fructose-6-phosphate 1-phosphotransferase | ADP + D-Fructose 6-phosphate <-> AMP + D-Fructose 1,6-bisphosphate + H+ | cytoplasm | - | WP_004153884.1 or WP_002886941.1 or BN427_RS17890 or BN427_RS25885 or BN427_RS02985 or BN427_RS17650 or WP_002882537.1 | -
mannitol-1-phosphate 5-dehydrogenase | D-Mannitol 1-phosphate + NAD+ <-> D-Fructose 6-phosphate + H+ + NADH | cytoplasm | 1.1.1.17 | BN427_RS15495 or WP_004152045.1 or BN427_RS15495 or WP_004152045.1 | -
Mannose-6-Phosphate Isomerase | D-Mannose 6-phosphate <-> D-Fructose 6-phosphate | cytoplasm | 5.3.1.8 | BN427_RS25515 or WP_002903312.1 or BN427_RS18900 | -
sorbitol-6-phosphate dehydrogenase | NAD+ + D-Sorbitol 6-phosphate <-> D-Fructose 6-phosphate + H+ + NADH | cytoplasm | 1.1.1.140 | BN427_RS23090 or BN427_RS22135 or WP_002884614.1 or BN427_RS22135 or BN427_RS23090 or WP_002884614.1 | -
Ketohexokinase | ATP + D-Fructose -> ADP + D-Fructose 1-phosphate + H+ | cytoplasm | 2.7.1.3 | BN427_RS20240 | -
D-Fructose 1-Phosphate D-Glyceraldehyde-3-Phosphate-Lyase | D-Fructose 1-phosphate <-> Dihydroxyacetone phosphate + D-Glyceraldehyde | cytoplasm | 4.1.2.13 | BN427_RS20285 or BN427_RS17895 | -
L-fuculose 1-phosphate aldolase | L-Fuculose 1-phosphate <-> Dihydroxyacetone phosphate + (S)-lactaldehyde | cytoplasm | 4.1.2.17 | BN427_RS19625 or BN427_RS00795 | -
Rhamnulose-1-phosphate aldolase | L-Rhamnulose 1-phosphate <-> Dihydroxyacetone phosphate + (S)-lactaldehyde | cytoplasm | 4.1.2.19 | WP_002882882.1 or BN427_RS07125 | -
Triokinase | ATP + D-Glyceraldehyde -> ADP + Glyceraldehyde 3-phosphate + H+ | cytoplasm | 2.7.1.28 | WP_004231209.1 or BN427_RS22640 or BN427_RS25335 or WP_002904836.1 | -
D-mannitol dehydrogenase | D-Mannitol + NAD+ <-> D-Fructose + H+ + NADH | cytoplasm | 1.1.1.67, 1.1.1.11 | BN427_RS12795 or WP_002912678.1 | -
xylose isomerase | D-glucose <-> D-Fructose | cytoplasm | 5.3.1.5 | WP_002914200.1 or WP_002922139.1 or WP_002923185.1 or BN427_RS13850 or BN427_RS15565 or WP_002891476.1 or BN427_RS22105 or WP_002884631.1 | -
ATP:erythritol 4-phosphotransferase | ATP + Erythritol <-> ADP + D-Erythritol 4-phosphate | cytoplasm | - | BN427_RS04945 or WP_002922944.1 | -
Fructose-2, 6-Bisphosphate 2-Phosphatase | beta-D-fructofuranose 2,6-bisphosphate(4-) + H2O -> D-Fructose 6-phosphate + phosphate | cytoplasm | 3.1.3.46 | BN427_RS03780 or BN427_RS07010 | -
L-fucose isomerase | L-fucose <-> L-fuculose | cytoplasm | 5.3.1.25 | WP_002915510.1 or BN427_RS19610 | -
L-fuculokinase | ATP + L-fuculose -> ADP + L-Fuculose 1-phosphate + H+ | cytoplasm | 2.7.1.51 | BN427_RS19605 or WP_004232030.1 | -
Fucokinase | ATP + L-fucose -> ADP + L-Fucose 1-phosphate + H+ | cytoplasm | 2.7.1.52 | WP_002917970.1 or WP_002912941.1 or BN427_RS12360 | -
Hexokinase (D-Mannose:ATP) | ATP + D-Mannose -> ADP + H+ + D-Mannose 6-phosphate | cytoplasm | 2.7.1.1, 2.7.1.7 | - | -
Alpha-galactosidase (EC 3.2.1.22) | H2O + mannotriose (beta-1,4) <-> D-Galactose + Melibiose | cytoplasm | 3.2.1.22 | WP_004151861.1 or BN427_RS09160 or BN427_RS07165 | -
L-rhamnose isomerase | L-Rhamnose <-> L-Rhamnulose | cytoplasm | 5.3.1.14 | WP_004150375.1 or BN427_RS07120 or BN427_RS07120 or WP_004150375.1 | -
rhamnulokinase | ATP + L-Rhamnulose -> ADP + H+ + L-Rhamnulose 1-phosphate | cytoplasm | 2.7.1.5 | WP_002882885.1 or BN427_RS07115 | -
D-Sorbitol Dehydrogenase (D-Fructose Producing) | NAD+ + D-glucitol -> D-Fructose + H+ + NADH | cytoplasm | 1.1.1.14, 1.1.1.15 | - | -
D-Sorbitol oxidoreductase | NADP+ + D-glucitol <-> H+ + NADPH + L-Sorbose | cytoplasm | - | - | -
salicylaldehyde:NAD+ oxidoreductase | H2O + NAD+ + Salicylaldehyde <-> 2 H+ + NADH + Salicylic acid, o-Hydroxybenzoic acid | cytoplasm | - | BN427_RS23395 or BN427_RS05065 or WP_002913227.1 or WP_002920570.1 or WP_002905425.1 | -
L-sorbose 1-phosphate reductase | NADPH + L-Sorbose 1-phosphate <-> NADP+ + D-Sorbitol 6-phosphate | cytoplasm | 1.1.1.- | WP_002884587.1 or BN427_RS22160 | -

Genes: WP_004150816.1, WP_004153884.1, WP_002886941.1, BN427_RS17890, BN427_RS25885, BN427_RS02985, BN427_RS17650, WP_002882537.1, WP_002895164.1, WP_002911505.1, BN427_RS04945, WP_002922944.1, BN427_RS20285, BN427_RS17895, BN427_RS03780, BN427_RS07010, WP_002915510.1, BN427_RS19610, BN427_RS19605, WP_004232030.1, BN427_RS19625, BN427_RS00795, WP_002917970.1, WP_002912941.1, BN427_RS12360, BN427_RS20240, BN427_RS15495, WP_004152045.1, BN427_RS25515, WP_002903312.1, BN427_RS18900, WP_004151861.1, BN427_RS09160, BN427_RS07165, BN427_RS12795, WP_002912678.1, WP_004150375.1, BN427_RS07120, WP_002882885.1, BN427_RS07115, WP_002882882.1, BN427_RS07125, BN427_RS23090, BN427_RS22135, WP_002884614.1, BN427_RS23395, BN427_RS05065, WP_002913227.1, WP_002920570.1, WP_002905425.1, WP_002884587.1, BN427_RS22160, WP_004231209.1, BN427_RS22640, BN427_RS25335, WP_002904836.1, WP_002914200.1, WP_002922139.1, WP_002923185.1, BN427_RS13850, BN427_RS15565, WP_002891476.1, BN427_RS22105, WP_002884631.1

Subsystem: Fructose and mannose metabolism